# Xylene degradation - Bacillus velezensis NAU-B3
KEGG pathway bamb00622
Organism: Bacillus velezensis NAU-B3 (Prokaryotes > Bacteria > Bacilli > Bacillus)
Genes are placed on KEGG's reference pathway by orthology. The organism may not use every step.
Class: Metabolism > Xenobiotics biodegradation and metabolism

Reactions:
4-Methylcatechol => 2-Hydroxy-5-methyl-cis,cis-muconic semialdehyde. 4-Methylcatechol + Oxygen <=> 2-Hydroxy-5-methyl-cis,cis-muconic semialdehyde (R05295, EC 1.13.11.2). Catalysed by catechol 2,3-dioxygenase: BAPNAU_0774.
2-Hydroxy-5-methyl-cis,cis-muconate <=> 2-Oxo-5-methyl-cis-muconate (R05389, EC 5.3.2.6). Catalysed by 4-oxalocrotonate tautomerase: ywhB (BAPNAU_3663).
2,3-Dihydroxytoluene => 2-Hydroxy-6-keto-2,4-heptadienoate. 2,3-Dihydroxytoluene + Oxygen <=> 2-Hydroxy-6-keto-2,4-heptadienoate (R04089, EC 1.13.11.2). Catalysed by catechol 2,3-dioxygenase: BAPNAU_0774.
